# Lipopolysaccharide biosynthesis - Elizabethkingia anophelis FMS-007
KEGG pathway emn00540
Organism: Elizabethkingia anophelis FMS-007 (Prokaryotes > Bacteria > Bacteroidota > Elizabethkingia)
Genes are placed on KEGG's reference pathway by orthology. The organism may not use every step.
Class: Metabolism > Glycan biosynthesis and metabolism

[KDO2-lipid A biosynthesis, Raetz pathway, LpxL-LpxM type (module M00060, partly present)]
(1) UDP-N-acetyl-alpha-D-glucosamine => UDP-3-O-(3-hydroxytetradecanoyl)-N-acetylglucosamine. (3R)-3-Hydroxytetradecanoyl-[acyl-carrier protein] + UDP-N-acetyl-alpha-D-glucosamine <=> Acyl-carrier protein + UDP-3-O-(3-hydroxytetradecanoyl)-N-acetylglucosamine (R04567, EC 2.3.1.129). Catalysed by UDP-N-acetylglucosamine acyltransferase: M876_11230.
(2) UDP-3-O-(3-hydroxytetradecanoyl)-N-acetylglucosamine => UDP-3-O-(3-hydroxytetradecanoyl)-D-glucosamine. UDP-3-O-(3-hydroxytetradecanoyl)-N-acetylglucosamine + H2O <=> UDP-3-O-(3-hydroxytetradecanoyl)-D-glucosamine + Acetate (R04587, EC 3.5.1.108). Catalysed by UDP-3-O-[3-hydroxymyristoyl] N-acetylglucosamine deacetylase / 3-hydroxyacyl-[acyl-carrier-protein] dehydratase: M876_11235.
(3) UDP-3-O-(3-hydroxytetradecanoyl)-D-glucosamine => UDP-2,3-bis(3-hydroxytetradecanoyl)glucosamine. UDP-3-O-(3-hydroxytetradecanoyl)-D-glucosamine + (3R)-3-Hydroxytetradecanoyl-[acyl-carrier protein] <=> UDP-2,3-bis(3-hydroxytetradecanoyl)glucosamine + Acyl-carrier protein (R04550, EC 2.3.1.191). Catalysed by UDP-3-O-[3-hydroxymyristoyl] glucosamine N-acyltransferase: M876_11220, M876_11240.
(4) UDP-2,3-bis(3-hydroxytetradecanoyl)glucosamine => Lipid X. UDP-2,3-bis(3-hydroxytetradecanoyl)glucosamine + H2O <=> UMP + Lipid X (R04549, EC 3.6.1.54). Catalysed by UDP-2,3-diacylglucosamine hydrolase: M876_01890.
(5) UDP-2,3-bis(3-hydroxytetradecanoyl)glucosamine + Lipid X => Lipid A disaccharide. UDP-2,3-bis(3-hydroxytetradecanoyl)glucosamine + Lipid X <=> UDP + Lipid A disaccharide (R04606, EC 2.4.1.182). Catalysed by lipid-A-disaccharide synthase: M876_00540.
(6) Lipid A disaccharide => 2,3,2'3'-Tetrakis(3-hydroxytetradecanoyl)-D-glucosaminyl-1,6-beta-D-glucosamine 1,4'-bisphosphate. ATP + Lipid A disaccharide <=> ADP + 2,3,2'3'-Tetrakis(3-hydroxytetradecanoyl)-D-glucosaminyl-1,6-beta-D-glucosamine 1,4'-bisphosphate (R04657, EC 2.7.1.130). Catalysed by tetraacyldisaccharide 4'-kinase: M876_00825.
(7) 2,3,2'3'-Tetrakis(3-hydroxytetradecanoyl)-D-glucosaminyl-1,6-beta-D-glucosamine 1,4'-bisphosphate => 3-Deoxy-D-manno-octulosonyl-lipid IV(A). 2,3,2'3'-Tetrakis(3-hydroxytetradecanoyl)-D-glucosaminyl-1,6-beta-D-glucosamine 1,4'-bisphosphate + CMP-3-deoxy-D-manno-octulosonate <=> 3-Deoxy-D-manno-octulosonyl-lipid IV(A) + CMP (R04658, EC 2.4.99.12). Catalysed by 3-deoxy-D-manno-octulosonic-acid transferase: M876_00380.
(8) 3-Deoxy-D-manno-octulosonyl-lipid IV(A) => KDO2-lipid IVA. 3-Deoxy-D-manno-octulosonyl-lipid IV(A) + CMP-3-deoxy-D-manno-octulosonate <=> KDO2-lipid IVA + CMP (R05074, EC 2.4.99.13). Catalysed by 3-deoxy-D-manno-octulosonic-acid transferase: M876_00380.
(9) KDO2-lipid IVA => Lauroyl-KDO2-lipid IV(A). Dodecanoyl-[acyl-carrier protein] + KDO2-lipid IVA <=> Lauroyl-KDO2-lipid IV(A) + Acyl-carrier protein (R05146, EC 2.3.1.241). Catalysed by Kdo2-lipid IVA lauroyltransferase/acyltransferase: M876_06895.
(10) Lauroyl-KDO2-lipid IV(A) => KDO2-lipid A. Reaction R05075. No gene is listed for this step.

[Further reactions]
1-Dephospho-KDO2-lipid A => 1-PEtN-KDO2-lipid A. Phosphatidylethanolamine + 1-Dephospho-KDO2-lipid A <=> Diacylglycerol + 1-PEtN-KDO2-lipid A (R12202, EC 2.7.8.43). Catalysed by lipid A ethanolaminephosphotransferase: M876_05895.
KDO2-lipid A => KDO2-lipid A 1-(2-aminoethyl diphosphate). Phosphatidylethanolamine + KDO2-lipid A <=> Diacylglycerol + KDO2-lipid A 1-(2-aminoethyl diphosphate) (R11555, EC 2.7.8.43). Catalysed by lipid A ethanolaminephosphotransferase: M876_05895.
KDO2-lipid A 1-(2-aminoethyl diphosphate) => KDO2-lipid A 1,4'-bis(2-aminoethyl diphosphate). Phosphatidylethanolamine + KDO2-lipid A 1-(2-aminoethyl diphosphate) <=> Diacylglycerol + KDO2-lipid A 1,4'-bis(2-aminoethyl diphosphate) (R11557, EC 2.7.8.43). Catalysed by lipid A ethanolaminephosphotransferase: M876_05895.
D-Arabinose 5-phosphate => 3-Deoxy-D-manno-octulosonate 8-phosphate. 3-Deoxy-D-manno-octulosonate 8-phosphate + Orthophosphate <=> Phosphoenolpyruvate + D-Arabinose 5-phosphate + H2O (R03254, EC 2.5.1.55). Catalysed by 2-dehydro-3-deoxyphosphooctonate aldolase (KDO 8-P synthase): M876_10055.
3-Deoxy-D-manno-octulosonate 8-phosphate => 3-Deoxy-D-manno-octulosonate. 3-Deoxy-D-manno-octulosonate 8-phosphate + H2O <=> 3-Deoxy-D-manno-octulosonate + Orthophosphate (R03350, EC 3.1.3.45). Catalysed by 3-deoxy-D-manno-octulosonate 8-phosphate phosphatase (KDO 8-P phosphatase): M876_17165.
3-Deoxy-D-manno-octulosonate => CMP-3-deoxy-D-manno-octulosonate. CTP + 3-Deoxy-D-manno-octulosonate <=> Diphosphate + CMP-3-deoxy-D-manno-octulosonate (R03351, EC 2.7.7.38). Catalysed by 3-deoxy-manno-octulosonate cytidylyltransferase (CMP-KDO synthetase): M876_10165.
Octadecanoyl-[acyl-carrier protein] + H. pylori KDO2-lipid IVA <=> Stearoyl-KDO2-lipid IVA + Acyl-carrier protein (R12193, EC 2.3.1.-). Catalysed by Kdo2-lipid IVA lauroyltransferase/acyltransferase: M876_06895.
D-Arabinose 5-phosphate <=> D-Ribulose 5-phosphate (R01530, EC 5.3.1.13). Catalysed by arabinose-5-phosphate isomerase: M876_10035.
3-Deoxy-D-manno-octulosonyl-lipid IV(A) + CMP-3-deoxy-D-manno-octulosonate <=> Di[3-deoxy-D-manno-octulosonyl]-lipid IV(A) + CMP (R06285, EC 2.4.99.13). Catalysed by 3-deoxy-D-manno-octulosonic-acid transferase: M876_00380.

[Other genes on the map]
M876_13800: stress protein [K03279; EC 2.4.1.58]
